Transport [c, g] in Saccharomyces cerevisiae S288C
Subsystem of The Consensus Genome-Scale Metabolic Model of Yeast (cltorrealba/DC_dFBA_Zenteno), a genome-scale metabolic model of Saccharomyces cerevisiae S288C. It holds 17 reactions and 5 genes.

- GDP-alpha-D-mannose [cytoplasm] + GMP [Golgi] -> GDP-alpha-D-mannose [Golgi] + GMP [cytoplasm]. GDP-mannose antiport, encoded by VRG4. PMID 9395539. MetaNetX MNXR100090.
- GDP-alpha-D-mannose [cytoplasm] <-> GDP-alpha-D-mannose [Golgi]. GDP-alpha-D-mannose transport, encoded by VRG4. MetaNetX MNXR131177.
- UDP-D-galactose [cytoplasm] -> UDP-D-galactose [Golgi]. UDPgalactose transport, encoded by HUT1. PMID 11284009. MetaNetX MNXR105061.
- GDP [Golgi] <-> GDP [cytoplasm]. GDP transport, no gene assigned. MetaNetX MNXR100096.
- H+ [cytoplasm] <-> H+ [Golgi]. H+ diffusion, no gene assigned. MetaNetX MNXR100765.
- H2O [cytoplasm] <-> H2O [Golgi]. water diffusion, no gene assigned. MetaNetX MNXR98641.
- ceramide backbone [Golgi] -> ceramide backbone [cytoplasm]. ceramide transport, no gene assigned. pseudo-reaction part of the SLIMEr formalism (PR #112); units in mg/gDWh
- inositol phosphomannosylinositol phosphoceramide backbone [Golgi] -> inositol phosphomannosylinositol phosphoceramide backbone [cytoplasm]. inositol phosphomannosylinositol phosphoceramide transport, no gene assigned. pseudo-reaction part of the SLIMEr formalism (PR #112); units in mg/gDWh
- inositol-P-ceramide backbone [Golgi] -> inositol-P-ceramide backbone [cytoplasm]. inositol-P-ceramide transport, no gene assigned. pseudo-reaction part of the SLIMEr formalism (PR #112); units in mg/gDWh
- mannosylinositol phosphorylceramide backbone [Golgi] -> mannosylinositol phosphorylceramide backbone [cytoplasm]. mannosylinositol phosphorylceramide transport, no gene assigned. pseudo-reaction part of the SLIMEr formalism (PR #112); units in mg/gDWh
- H2O [Golgi] + Ca(2+) [cytoplasm] + ATP [Golgi] -> H+ [Golgi] + phosphate [Golgi] + Ca(2+) [Golgi] + ADP [Golgi]. Calcium-transporting ATPase 2 (EC 3.6.3.8) (Golgi Ca(2+)-ATPase), encoded by PMR1. added after new annotation (PR #142)
- chloride [Golgi] <-> chloride [cytoplasm]. Anion/proton exchange transporter GEF1 (CLC protein GEF1) (ClC-A) (ClC-Y1) (Voltage-gated chloride channel) [Cleaved into: GEF1 N-terminal; GEF1 C-terminal], encoded by GEF1. added after new annotation (PR #142)
- ATP [cytoplasm] + H2O [cytoplasm] + Cu2(+) [cytoplasm] -> ADP [cytoplasm] + H+ [cytoplasm] + phosphate [cytoplasm] + Cu2(+) [Golgi]. Copper-transporting ATPase (EC 3.6.3.54) (Cu(2+)-ATPase), encoded by CCC2. added after new annotation (PR #142)
- phosphate [cytoplasm] <-> phosphate [Golgi]. phosphate transport, no gene assigned. MetaNetX MNXR102871. added after Gapfilling (PR #185); rhea:32823; unknown transporter
- UDP [cytoplasm] <-> UDP [Golgi]. UDP transport, no gene assigned. MetaNetX MNXR105076. added after Gapfilling (PR #185); unknown transporter
- UMP [cytoplasm] <-> UMP [Golgi]. UMP transport, no gene assigned. MetaNetX MNXR105127. added after Gapfilling (PR #185); rhea:27926; unknown transporter
- UDP-N-acetyl-alpha-D-glucosamine [cytoplasm] <-> UDP-N-acetyl-alpha-D-glucosamine [Golgi]. UDP-N-acetyl-alpha-D-glucosamine transport, no gene assigned. MetaNetX MNXR105021. added after Gapfilling (PR #185); seed:rxn09342; unknown transporter